SRR9220417.asm1 (Gibbons-Lab/2021_microbiome_course_data): Citric Acid Cycle
Organism: an organism or community that the file does not name
11 reactions and 8 genes.
The model file names no subsystems; reactions are grouped by the subsystem or pathway that their identifiers have in BiGG, VMH, KEGG or MetaCyc, so a group may be only a fragment of its pathway.

- Flavin adenine dinucleotide reduced + Fumarate -> Flavin adenine dinucleotide oxidized + Succinate in the cytosol. FRD (EC 1.3.5.1), encoded by k141_43_22.
- Fumarate + Menaquinol 8 -> Menaquinone 8 + Succinate in the cytosol. Fumarate reductase, encoded by k141_43_22.
- 2-Demethylmenaquinol 8 + Fumarate -> 2-Demethylmenaquinone 8 + Succinate in the cytosol. Fumarate reductase (EC 1.3.99.1), encoded by k141_43_22.
- L-Malate + Nicotinamide adenine dinucleotide <-> H+ + Nicotinamide adenine dinucleotide - reduced + Oxaloacetate in the cytosol. Malate dehydrogenase (EC 1.1.1.299, 1.1.1.37), encoded by k141_27_6 or k141_90_53.
- Acetyl-CoA + H2O + Oxaloacetate -> Citrate + Coenzyme A + H+ in the cytosol. Citrate synthase (EC 2.3.3.1, 2.3.3.16, 2.3.3.3), encoded by k141_7_31.
- Citrate <-> Isocitrate in the cytosol. Aconitate hydratase (EC 4.2.1.3), encoded by k141_99_3.
- Cis-Aconitate + H2O <-> Isocitrate in the cytosol. Aconitase (half-reaction B, Isocitrate hydro-lyase) (EC 4.2.1.3), encoded by k141_99_3.
- Isocitrate + Nicotinamide adenine dinucleotide phosphate <-> 2-Oxoglutarate + CO2 + Nicotinamide adenine dinucleotide phosphate - reduced in the cytosol. Isocitrate dehydrogenase (NADP) (EC 1.1.1.42), encoded by k141_96_9.
- 2-Oxoglutarate + Coenzyme A + Nicotinamide adenine dinucleotide -> CO2 + Nicotinamide adenine dinucleotide - reduced + Succinyl-CoA in the cytosol. 2-Oxogluterate dehydrogenase (EC 1.2.1.52, 1.2.4.2, 1.8.1.4, 2.3.1.61), encoded by k141_38_26 or k141_38_32.
- Citrate <-> Cis-Aconitate + H2O in the cytosol. Aconitase (half-reaction A, Citrate hydro-lyase) (EC 4.2.1.3), encoded by k141_99_3.
- Flavin adenine dinucleotide reduced + Fumarate -> Flavin adenine dinucleotide oxidized + Succinate in the cytosol. Succinate dehydrogenase (EC 1.3.5.1), encoded by k141_43_22.

Genes: k141_99_3, k141_38_26, k141_38_32, k141_7_31, k141_43_22, k141_96_9, k141_27_6, k141_90_53